Fatty Acid Metabolism in an organism or community that the file does not name
Subsystem of SRR9205939.asm1 (Gibbons-Lab/2021_microbiome_course_data), a genome-scale metabolic model of an organism or community that the file does not name. It holds 55 reactions and 11 genes.
The model file names no subsystems; reactions are grouped by the subsystem or pathway that their identifiers have in BiGG, VMH, KEGG or MetaCyc, so a group may be only a fragment of its pathway.

1. 3 hydroxyacyl CoA dehydratase  3 hydroxynonanoyl CoA (ECOAH15)
   H2O + Nona 2 enoyl CoA <-> 3 Hydroxynonanoyl CoA  (cytosol)
   Genes: k141_62_9

2. 3 hydroxyacyl CoA dehydrogenase  3 oxononaryl CoA (HACD11i)
   3 Hydroxynonanoyl CoA + NAD+ -> 3 Oxononanoyl CoA + H+ + NADH  (cytosol)
   Genes: k141_37_98

3. 3 hydroxyacyl CoA dehydratase  3 hydroxy 6 acetylthiohexanoyl CoA (ECOAH23)
   6 acetylthiohex 2 enoyl CoA + H2O <-> 3 Hydroxy 6 acetylthiohexanoyl CoA  (cytosol)
   Genes: k141_62_9

4. 3 hydroxyacyl CoA dehydrogenase  3 oxo 6acetylthiohexanoyl CoA (HACD19i)
   3 Hydroxy 6 acetylthiohexanoyl CoA + NAD+ -> 3 Oxo 6 acetylthiohexanoyl CoA + H+ + NADH  (cytosol)
   Genes: k141_37_98

5. 3 hydroxyacyl CoA dehydratase  3 hydroxy  11Z  octadecenyl CoA (ECOAH25)
   3 hydroxy 11Z octadecenyl CoA <-> H2O + Trans cis octadeca 2 11 dienoyl CoA  (cytosol)
   Genes: k141_62_9

6. Acyl CoA dehydrogenase  vaccenyl CoA (ACOAD22f)
   FAD + Vaccenyl coenzyme A <-> FADH2 + Trans cis octadeca 2 11 dienoyl CoA  (cytosol)

7. 3 hydroxyacyl CoA dehydratase  3 hydroxy  7Z  tetradecenyl CoA (ECOAH27)
   S 3 hydroxy 7Z tetradecenyl CoA <-> H2O + Trans cis tetradeca 2 7 dienoyl CoA  (cytosol)
   Genes: k141_62_9

8. 3 hydroxyacyl CoA dehydratase  3 hydroxy  5Z  dodedecenyl CoA (ECOAH28)
   S 3 hydroxy 5Z dodedecenyl CoA <-> Trans cis dodedeca 2 5 dienoyl CoA + H2O  (cytosol)
   Genes: k141_62_9

9. 3 hydroxyacyl CoA dehydratase  3 hydroxy  5Z  tetradecenyl CoA (ECOAH31)
   3-hydroxy-(5Z)-dodecenoyl-CoA <-> H2O + Trans cis tetradeca 2 5 dienoyl CoA  (cytosol)
   Genes: k141_62_9

10. 3 hydroxyacyl CoA dehydratase  3 hydroxy  5Z 8Z  tetradec dienyl CoA (ECOAH36)
   S 3 hydroxy 5Z 8Z tetradecedienyl CoA <-> H2O + Trans cis cis tetradec 2 5 8 trienoyl CoA  (cytosol)
   Genes: k141_62_9

11. 3 hydroxyacyl CoA dehydratase  3 hydroxy  6Z  dodedecenyl CoA (ECOAH37)
   S 3 hydroxy 6Z dodedecenyl CoA <-> Trans cis dodedec 2 6 dienoyl CoA + H2O  (cytosol)
   Genes: k141_62_9

12. 3 hydroxyacyl CoA dehydratase  3 hydroxy  4Z  decenyl CoA (ECOAH38)
   3 Hydroxy 4Z decenoyl CoA <-> 2 trans 4 cis decadienoyl CoA + H2O  (cytosol)
   Genes: k141_62_9

13. Linoleoyl-CoA hydrolase (18:2(9Z,12Z)) (FACOAE1829Z12Z), EC 3.1.2.2
   H2O + Linoleic coenzyme A -> CoA + H+ + Linoleic acid (all cis C18:2) n-6  (cytosol)

14. Fatty acid  CoA ligase  tetradecenoate (FACOAL141), EC 6.2.1.3
   ATP + CoA + Tetradecenoate (n-C14:1) -> AMP + Diphosphate + Tetradecenoyl-CoA (n-C14:1CoA)  (cytosol)
   Genes: k141_36_34 or k141_63_34 or k141_76_42 or k141_87_105 or k141_89_7

15. Fatty acid CoA ligase  octadecenoate transport via vectoral Co A coupling (FACOAL181d11tpp)
   ATP [cytosol] + CoA [cytosol] + H+ [periplasm] + Vaccenic acid [periplasm] -> AMP [cytosol] + H+ [cytosol] + Diphosphate [cytosol] + Vaccenyl coenzyme A [cytosol]
   Genes: k141_0_3 or k141_76_42

16. Palmitoyl Coenzyme A Hydrolase (HMR_0260)
   H2O + Vaccenyl coenzyme A -> CoA + H+ + Vaccenic acid  (cytosol)

17. Fatty acid  CoA ligase  hexanoate (FACOAL60i)
   ATP + CoA + Hexanoate (n-C6:0) -> AMP + Hexanoyl-CoA (n-C6:0CoA) + Diphosphate  (cytosol)
   Genes: k141_76_42

18. Fatty acid  CoA ligase  heptanoate transport via vectoral Co A coupling (FACOAL70t2pp)
   ATP [cytosol] + CoA [cytosol] + H+ [periplasm] + Heptanoate [periplasm] -> AMP [cytosol] + H+ [cytosol] + Heptanoyl-COA [cytosol] + Diphosphate [cytosol]
   Genes: k141_0_3 or k141_76_42

19. Acyl CoA dehydrogenase  heptanoyl CoA (ACOAD10f)
   FAD + Heptanoyl-COA + 2 H+ <-> FADH2 + Hep 2 enoyl CoA  (cytosol)

20. 3 hydroxyacyl CoA dehydratase  3 hydroxyheptanoyl CoA (ECOAH14)
   H2O + Hep 2 enoyl CoA <-> 3 Hydroxyheptanoyl CoA  (cytosol)
   Genes: k141_62_9

21. 3 hydroxyacyl CoA dehydrogenase   3 oxoheptaryl CoA (HACD10i)
   3 Hydroxyheptanoyl CoA + NAD+ -> 3 oxoheptanoyl CoA + H+ + NADH  (cytosol)
   Genes: k141_37_98

22. Acetyl CoA C acyltransferase  3 oxoheptaryl CoA (KAT10)
   3 oxoheptanoyl CoA + CoA -> Acetyl-CoA + Pentanoyl-CoA  (cytosol)

23. Fatty acid synthase  n C80   lumped reaction (FAS80_L), EC 2.3.1.85
   Acetyl-CoA + 8 H+ + 3 Malonyl CoA + 6 NADPH -> 3 CO2 + 4 CoA + 2 H2O + 6 NADP+ + Octanoate (n-C8:0)  (cytosol)
   Genes: k141_7_5

24. Fatty acid synthase  n C100 (FAS100), EC 2.3.1.85
   3 H+ + Malonyl CoA + 2 NADPH + Octanoate (n-C8:0) -> CO2 + CoA + Decanoate (n-C10:0) + H2O + 2 NADP+  (cytosol)
   Genes: k141_7_5

25. Fatty acid synthase  n C120 (FAS120), EC 2.3.1.85
   Decanoate (n-C10:0) + 3 H+ + Malonyl CoA + 2 NADPH -> CO2 + CoA + Dodecanoate (n-C12:0) + H2O + 2 NADP+  (cytosol)
   Genes: k141_7_5

26. Fatty acid synthase  n C140 (FAS140), EC 2.3.1.85
   Dodecanoate (n-C12:0) + 3 H+ + Malonyl CoA + 2 NADPH -> CO2 + CoA + H2O + 2 NADP+ + Tetradecanoate (n-C14:0)  (cytosol)
   Genes: k141_4_4 or k141_7_5

27. Fatty acid synthase  n C160 (FAS160), EC 2.3.1.85
   3 H+ + Malonyl CoA + 2 NADPH + Tetradecanoate (n-C14:0) -> CO2 + CoA + H2O + Hexadecanoate (n-C16:0) + 2 NADP+  (cytosol)
   Genes: k141_7_5

28. Fatty acid synthase  n C180 (FAS180), EC 2.3.1.85
   3 H+ + Hexadecanoate (n-C16:0) + Malonyl CoA + 2 NADPH -> CO2 + CoA + H2O + 2 NADP+ + Octadecanoate (n-C18:0)  (cytosol)
   Genes: k141_7_5

29. Fatty acid synthase  n C181 (FAS181)
   4 H+ + Hexadecanoate (n-C16:0) + Malonyl CoA + 3 NADPH + O2 -> CO2 + CoA + 3 H2O + 3 NADP+ + Octadecenoate (n-C18:1)  (cytosol)
   Genes: k141_7_5

30. Fatty acid synthase  n C161 (FAS161)
   4 H+ + Malonyl CoA + 3 NADPH + O2 + Tetradecanoate (n-C14:0) -> CO2 + CoA + 3 H2O + Hexadecenoate (n-C16:1) + 3 NADP+  (cytosol)
   Genes: k141_7_5

31. Long-Chain-Fatty-Acid Coenzyme A Ligase (HMR_0188)
   ATP + CoA + Dodecanoate (n-C12:0) -> AMP + Dodecanoyl-CoA (n-C12:0CoA) + Diphosphate  (cytosol)
   Genes: k141_36_34 or k141_63_34 or k141_76_42 or k141_89_7

32. Fatty acid CoA thioesterase  pentanoate (FACOAE50)
   H2O + Pentanoyl-CoA -> CoA + H+ + Pentanoate  (cytosol)

33. Fatty acid  CoA ligase  pentanoate (FACOAL50i)
   ATP + CoA + Pentanoate -> AMP + Diphosphate + Pentanoyl-CoA  (cytosol)
   Genes: k141_76_42

34. Fatty acid CoA thioesterase  heptanoate (FACOAE70)
   H2O + Heptanoyl-COA -> CoA + H+ + Heptanoate  (cytosol)

35. Acyl-CoA synthetase (7:0) (FACOAL_70_c)
   ATP + CoA + Heptanoate -> AMP + Heptanoyl-COA + Diphosphate  (cytosol)
   Genes: k141_36_34 or k141_76_42

36. Fatty acid  CoA ligase  Phenyl pentanoate transport via vectoral Co A coupling (FACOALP50t2pp)
   ATP [cytosol] + CoA [cytosol] + H+ [periplasm] + 5 phenylvaleric acid [periplasm] -> AMP [cytosol] + H+ [cytosol] + Diphosphate [cytosol] + Phenyl Pentanoyl CoA Phe C50CoA [cytosol]
   Genes: k141_0_3 or k141_76_42

37. Acyl CoA dehydrogenase  Phenylpentanoyl CoA (ACOAD17f)
   FAD + Phenyl Pentanoyl CoA Phe C50CoA + 2 H+ <-> FADH2 + Phenyl pent 2 enoyl CoA  (cytosol)

38. Fatty acid  CoA ligase  Phenyl hexanoate transport via vectoral Co A coupling (FACOALP60t2pp)
   ATP [cytosol] + CoA [cytosol] + H+ [periplasm] + 6 Phenylhexanoic acid [periplasm] -> AMP [cytosol] + H+ [cytosol] + Phenyl Hexanoyl CoA Phe C160CoA [cytosol] + Diphosphate [cytosol]
   Genes: k141_0_3 or k141_76_42

39. Acyl CoA dehydrogenase  Phenylhexanoyl CoA (ACOAD16f)
   FAD + Phenyl Hexanoyl CoA Phe C160CoA + 2 H+ <-> FADH2 + Phenyl hexa 2 enoyl CoA  (cytosol)

40. Fatty acid  CoA ligase  Phenyl heptanoate transport via vectoral Co A coupling (FACOALP70t2pp)
   ATP [cytosol] + CoA [cytosol] + H+ [periplasm] + 7 Phenylheptanoic acid [periplasm] -> AMP [cytosol] + H+ [cytosol] + Phenyl Heptanoyl CoA Phe C70CoA [cytosol] + Diphosphate [cytosol]
   Genes: k141_0_3 or k141_76_42

41. Acyl CoA dehydrogenase  Phenylheptanoyl CoA (ACOAD15f)
   FAD + Phenyl Heptanoyl CoA Phe C70CoA + 2 H+ <-> FADH2 + Phenyl hepta 2 enoyl CoA  (cytosol)

42. Fatty acid  CoA ligase  Phenyl octanoate transport via vectoral Co A coupling (FACOALP80t2pp)
   ATP [cytosol] + CoA [cytosol] + H+ [periplasm] + 8 Phenyloctanoic acid [periplasm] -> AMP [cytosol] + H+ [cytosol] + Phenyl Octanoyl CoA Phe C80CoA [cytosol] + Diphosphate [cytosol]
   Genes: k141_0_3 or k141_76_42

43. Acyl CoA dehydrogenase  Phenyloctanoyl CoA (ACOAD14f)
   FAD + Phenyl Octanoyl CoA Phe C80CoA + 2 H+ <-> FADH2 + Phenyl octa 2 enoyl CoA  (cytosol)

44. 3 hydroxyacyl CoA dehydrogenase  3 oxo  11Z  octadecenyl CoA (HACD20i)
   3 hydroxy 11Z octadecenyl CoA + NAD+ -> 3 oxo 11Z octadecenyl CoA + H+ + NADH  (cytosol)
   Genes: k141_37_98

45. Acetyl CoA C acyltransferase  cis hexadec 9 enoyl CoA (KAT20)
   3 oxo 11Z octadecenyl CoA + CoA -> Acetyl-CoA + Hexadecenoyl-CoA (n-C16:1CoA)  (cytosol)

46. 3 hydroxyacyl CoA dehydrogenase  3 oxo  7Z  tetradecenyl CoA (HACD22i)
   S 3 hydroxy 7Z tetradecenyl CoA + NAD+ -> 3 oxo 7Z tetradecenyl CoA + H+ + NADH  (cytosol)
   Genes: k141_37_98

47. 3 hydroxyacyl CoA dehydrogenase  3 oxo  5Z  dodedecenyl CoA (HACD23i)
   S 3 hydroxy 5Z dodedecenyl CoA + NAD+ -> 3 oxo 5Z dodedecenyl CoA + H+ + NADH  (cytosol)
   Genes: k141_37_98

48. 3 hydroxyacyl CoA dehydrogenase  3 oxo  5Z  tetradecenyl CoA (HACD26i)
   3-hydroxy-(5Z)-dodecenoyl-CoA + NAD+ -> 3 oxo 5Z tetradecenyl CoA + H+ + NADH  (cytosol)
   Genes: k141_37_98

49. 3 hydroxyacyl CoA dehydrogenase  3 oxo  5Z 8Z  tetradec dienyl CoA (HACD31i)
   S 3 hydroxy 5Z 8Z tetradecedienyl CoA + NAD+ -> 3 oxo 5Z 8Z tetradec dienyl CoA + H+ + NADH  (cytosol)
   Genes: k141_37_98

50. 3 hydroxyacyl CoA dehydrogenase  3 oxo  6Z  dodedecenyl CoA (HACD32i)
   S 3 hydroxy 6Z dodedecenyl CoA + NAD+ -> 3 oxo 6Z dodedecenyl CoA + H+ + NADH  (cytosol)
   Genes: k141_37_98

51. 3 hydroxyacyl CoA dehydrogenase  3 oxo  4Z  decenyl CoA (HACD33i)
   3 Hydroxy 4Z decenoyl CoA + NAD+ -> 3 oxo 4Z decenoyl CoA + H+ + NADH  (cytosol)
   Genes: k141_37_98

52. Malonyl-CoA Decarboxylase cytoplasmic (MCD), EC 4.1.1.9
   H+ + Malonyl CoA -> Acetyl-CoA + CO2  (cytosol)
   Genes: k141_86_42

53. PLIPA1E180, EC 3.1.1.32
   H2O + Phosphatidylethanolamine (dioctadecanoyl, n-C18:0) -> 2-Acyl-sn-glycero-3-phosphoethanolamine (n-C18:0) + H+ + Octadecanoate (n-C18:0)  (cytosol)

54. Fatty acid CoA thioesterase  nonanoate (FACOAE90)
   H2O + Nonanoyl CoA -> CoA + H+ + Nonanoate  (cytosol)

55. Fatty acid  CoA ligase  nonanoic acid (FACOAL90i)
   ATP + CoA + Nonanoate -> AMP + Nonanoyl CoA + Diphosphate  (cytosol)
   Genes: k141_76_42

Genes: k141_62_9, k141_36_34, k141_63_34, k141_76_42, k141_87_105, k141_89_7, k141_0_3, k141_7_5, k141_4_4, k141_37_98, k141_86_42